A KEGG organism pathway
Organism: Dokdonia sp. MED134 (Prokaryotes > Bacteria > Bacteroidota > Dokdonia)
Genes are placed on KEGG's reference pathway by orthology. The organism may not use every step.

Reaction sequence 1
(1) D-Glucose 1-phosphate => dTDP-glucose. dTTP + D-Glucose 1-phosphate <=> Diphosphate + dTDP-glucose (R02328, EC 2.7.7.24). Catalysed by glucose-1-phosphate thymidylyltransferase: rmlA (MED134_06024), MED134_09586.
(2) dTDP-glucose => dTDP-4-oxo-6-deoxy-D-glucose. dTDP-glucose <=> dTDP-4-oxo-6-deoxy-D-glucose + H2O (R06513, EC 4.2.1.46). Catalysed by dTDP-glucose 4,6-dehydratase: rfbB (MED134_06029), MED134_09416.
(3) dTDP-4-oxo-6-deoxy-D-glucose <=> dTDP-4-dehydro-beta-L-rhamnose (R06514, EC 5.1.3.13). Catalysed by dTDP-4-dehydrorhamnose 3,5-epimerase: rfbC (MED134_06019).
(4) dTDP-4-dehydro-beta-L-rhamnose => dTDP-L-rhamnose. dTDP-L-rhamnose + NADP+ <=> dTDP-4-dehydro-beta-L-rhamnose + NADPH + H+ (R02777, EC 1.1.1.133). Catalysed by dTDP-4-dehydrorhamnose reductase: rfbD (MED134_06014).

This pathway is Polyketide sugar unit biosynthesis - Dokdonia sp. MED134.
KEGG pathway dok00523
Class: Metabolism > Metabolism of terpenoids and polyketides

Modules complete in this genome
* dTDP-L-Rha biosynthesis, Glc-1P => dTDP-L-Rha (M00793)
